One subsystem of 170573.5 (emmamglass/ProbioticsAndWomensHealth), a genome-scale metabolic model of Staphylococcus pettenkoferi: 11 reactions and 11 genes.
The model file names no subsystems; reactions are grouped by the subsystem or pathway that their identifiers have in BiGG, VMH, KEGG or MetaCyc, so a group may be only a fragment of its pathway.
Gene identifiers with a prefix, such as mhi:Mhar_0798, appear to be sequence matches in KEGG and can belong to other species.

reaction | equation | compartment | EC | gene rule | PMID
rxn07849 | Formylmethanofuran + H2O <-> Formate + Methanofuran | cytosol | 1.2.99.5 | mhi:Mhar_0798 | -
5,10-methylenetetrahydromethanopterin:glycine hydroxymethyltransferase | H4MPT + L-Serine <-> 5,10-Methylenetetrahydromethanopterin + H2O + Glycine | cytosol | 2.1.2.-, 2.1.2.1 | spet:CEP67_04590 | -
5,10-Methylenetetrahydromethanopterin:coenzyme-F420 oxidoreductase | Reduced coenzyme F420 + 5,10-Methylenetetrahydromethanopterin <-> 5-Methyl-H4MPT + H+ + Coenzyme F420 | cytosol | 1.5.98.2, 1.5.99.11 | spri:SPRI_6783 | -
D-Arabino-Hex-3-Ulose-6-Phosphate Isomerase | D-arabino-6-Phospho-hex-3-ulose <-> D-fructose-6-phosphate | cytosol | 5.3.1.27 | mmil:sm9_2187 or spet:CEP67_09870 | -
Fructose-1,6-Bisphosphatase, Putative / D-Fructose-1,6-Bisphosphate 1-Phosphohydrolase, Putative / Fbpase, Putative | H2O + D-fructose-1,6-bisphosphate <-> Phosphate + D-fructose-6-phosphate | cytosol | 3.1.3.11 | spet:CEP67_06370 | -
Phosphofructokinase | ATP + D-fructose-6-phosphate <-> ADP + H+ + D-fructose-1,6-bisphosphate | cytosol | 2.7.1.11 | spet:CEP67_02950 | -
Fructose-Bisphosphate Aldolase, Putative | Glycerone-phosphate + Glyceraldehyde3-phosphate <-> D-fructose-1,6-bisphosphate | cytosol | 4.1.2.13 | spet:CEP67_07135 | -
Methylamine:L-glutamate N-methyltransferase | Methanamine + L-Glutamate <-> N-Methyl-L-glutamate + NH3 | cytosol | 2.1.1.21 | gah:GAH_01669 | -
(2S)-Lactyl-2-Diphospho-5'-Guanosine:7,8-Didemethyl-8-Hydroxy-5-Deazariboflavin Lactylphosphotransferase | 7,8-didemethyl-8-hydroxy-5-deazariboflavin + lactyl-(2)-diphospho-(5')-guanosine -> 10-[(2S,3S,4R)-5-{[(1S)-1-carboxylatoethyl phosphonato]oxy}-2,3,4-trihydroxypentyl]-8-hydroxy- 2,4-dioxo-2H,3H,4H,10H-pyrimido[4,5-b]quinolin-3-ide + H+ + GMP | cytosol | 2.7.8.28 | mfv:Mfer_0319 | -
L-glutamate:coenzyme F420-0 ligase (GDP-forming) | 10-[(2S,3S,4R)-5-{[(1S)-1-carboxylatoethyl phosphonato]oxy}-2,3,4-trihydroxypentyl]-8-hydroxy- 2,4-dioxo-2H,3H,4H,10H-pyrimido[4,5-b]quinolin-3-ide + L-Glutamate + GTP -> Coenzyme F420-1 + Phosphate + GDP + H+ | cytosol | 6.3.2.31 | kphy:AOZ06_48155 | -
L-glutamate:coenzyme F420-1 ligase (GDP-forming) | L-Glutamate + Coenzyme F420-1 + GTP -> Phosphate + GDP + Coenzyme F420 + H+ | cytosol | 6.3.2.34 | kphy:AOZ06_48155 | -

Genes: kphy:AOZ06_48155, mhi:Mhar_0798, spet:CEP67_04590, mmil:sm9_2187, spet:CEP67_09870, spri:SPRI_6783, spet:CEP67_06370, spet:CEP67_02950, gah:GAH_01669, spet:CEP67_07135, mfv:Mfer_0319

Subsystem: Methane metabolism